lysine synthesis in an organism or community that the file does not name
Subsystem of Model Exported from COBRA Toolbox (emilpaulitz/PCM), a genome-scale metabolic model of an organism or community that the file does not name. It holds 3 reactions and 4 genes.

reaction | equation | compartment | EC | gene rule | PMID
DHDPS_h: Tetrahydrodipicolinate synthase | Pyruvate + Aspartate 4-semialdehyde -> H2O, water + H+, proton + (2S,4S)-4-Hydroxy-2,3,4,5-tetrahydrodipicolinate | chloroplast | 4.3.3.7 | ATBay_0_2G44730 | -
DAPAT_h: DAP aminotransferase | H2O, water + Glutamate + H+, proton + 2,3,4,5-Tetrahydrodipicolinate -> alpha-Ketoglutarate, 2-Oxoglutarate + Diaminopimelate | chloroplast | 2.6.1.83 | ATBay_0_4G40700 | -
DAPDC_h: DAP decarboxylase | H+, proton + meso-Diaminopimelate -> CO2, carbon dioxide + Lysine | chloroplast | 4.1.1.20 | ATBay_0_3G23510 or ATBay_0_5G20050 | -